# Quorum sensing - Streptomyces noursei NK660
KEGG pathway salu02024
Organism: Streptomyces noursei NK660 (Prokaryotes > Bacteria > Actinomycetota > Streptomyces)
Projected from a reference pathway through KEGG orthologs, so not all of it need apply to this organism.
Class: Cellular Processes > Cellular community - prokaryotes

[Genes]
DC74_2519: anthranilate synthase component I [K01657; EC 4.1.3.27]
DC74_2600: 2-dehydro-3-deoxyphosphoheptonate aldolase [K01626; EC 2.5.1.54]
DC74_5948: two-component system response regulator for high-affinity potassium transport system [K07667]
DC74_4552: glutamate decarboxylase [K01580; EC 4.1.1.15]
DC74_1434: putative glutamate decarboxylase [K01580; EC 4.1.1.15]
DC74_7221: amino acid permease [K20265]
DC74_666: putative amino acid permease [K20265]
DC74_1171: substrate-binding transporter [K02055]
DC74_1685: ABC transporter binding protein [K02055]
DC74_1683: spermidine/putrescine ABC transporter permease [K02053]
DC74_1684: ABC transporter permease protein [K02054]
DC74_1686: ABC transporter ATP-binding protein [K02052]
DC74_2474: putative branched-chain amino acid ABC transporter substrate-binding protein [K01999]
DC74_4872: lipoprotein [K01999]
DC74_2475: putative branched-chain amino acid ABC transporter permease protein [K01997]
DC74_2476: putative branched-chain amino acid ABC transporter permease protein [K01998]
DC74_2477: branched-chain amino acid ABC transporter ATP-binding protein [K01995]
DC74_2478: branched-chain amino acid ABC transporter ATP-binding protein [K01996]
DC74_1424: beta-lactamase [K13075; EC 3.1.1.81]
DC74_5570: hypothetical protein [K20273]
DC74_7415: neutral zinc metalloprotease [K20273]
DC74_1733: long-chain-fatty-acid--CoA ligase [K01897; EC 6.2.1.3]
DC74_2175: acyl-CoA synthetase, long chain-fatty acid:CoA ligase [K01897; EC 6.2.1.3]
DC74_3913: acyl-CoA synthetase, long-chain fatty acid:CoA ligase [K01897; EC 6.2.1.3]
DC74_2616: acyl-CoA synthetase, long-chain fatty acid:CoA ligase [K01897; EC 6.2.1.3]
DC74_6847: AMP-dependent synthetase and ligase [K01897; EC 6.2.1.3]
DC74_3089: acyl-CoA synthetase, long-chain fatty acid:CoA ligase [K01897; EC 6.2.1.3]
DC74_6536: acyl-CoA synthetase, long-chain fatty acid:CoA ligase [K01897; EC 6.2.1.3]
DC74_4486: Crp/Fnr family transcriptional regulator [K10914]
DC74_247: CRP-like regulatory protein [K10914]
DC74_8060: methyltransferase [K20331; EC 2.1.1.349]
DC74_8030: GTP cyclohydrolase II [K01497; EC 3.5.4.25]
DC74_8031: WD domain-containing protein [K20332]
DC74_8033: TRP-2 [K20333]
DC74_8032: serine/threonine kinase [K20333]
DC74_1896: putative riboflavin/cytosine deaminase [K11752; EC 3.5.4.26, 1.1.1.193]
DC74_5256: oligopeptide ABC transporter substrate-binding protein [K15580]
DC74_5257: oligopeptide ABC transporter substrate-binding protein [K15581]
DC74_5258: oligopeptide ABC transporter integral membrane protein [K15582]
DC74_5259: peptide ABC transporter ATP-binding protein [K15583]
DC74_5260: hypothetical protein [K10823]
DC74_5254: putative lipoprotein [K02035]
DC74_5264: BldKB-like transporter extracellular solute-binding protein [K02035]
DC74_7866: dipeptide ABC transporter periplasmic component-like protein [K02035]
DC74_1083: solute-binding protein [K02035]
DC74_5318: putative oligopeptide ABC transporter substrate-binding lipoprotein [K02035]
DC74_2124: solute binding transport lipoprotein [K02035]
DC74_2125: oligopeptide-binding lipoprotein [K02035]
DC74_5602: oligopeptide-binding transporter protein [K02035]
DC74_6893: putative ABC transporter substrate-binding protein [K02035]
DC74_5263: BldKC-like oligopeptide ABC transporter [K02033]
DC74_7865: ABC transporter permease [K02033]
DC74_1082: oligopeptide ABC transporter transmembrane protein [K02033]
DC74_5320: ABC transporter system integral membrane protein [K02033]
DC74_5603: ABC transporter permease protein [K02033]
DC74_6894: putative ABC transporter permease protein [K02033]
DC74_5265: BldKA-like ABC transporter transmembrane protein [K02034]
DC74_7864: binding-protein-dependent transporter inner membrane component [K02034]
DC74_1081: ABC transporter transmembrane protein [K02034]
DC74_5319: ABC transporter system integral membrane protein [K02034]
DC74_5601: ABC transporter permease protein [K02034]
DC74_6895: hypothetical protein [K02034]
DC74_5604: hypothetical protein [K02031]
DC74_7863: ABC transporter ATP-binding protein [K02031]
DC74_1080: nucleotide-binding ABC transporter [K02031]
DC74_5321: ABC transporter ATP-binding protein [K02031]
DC74_6896: putative ABC transporter ATP-binding protein [K02031]
DC74_5262: BldKD oligopeptide ABC transporter [K02031]
DC74_6897: hypothetical protein [K02032]
DC74_5261: ABC transporter ATP-binding protein [K02032]
DC74_7862: oligopeptide/dipeptide ABC transporter ATPase [K02032]
DC74_5605: ABC transporter ATP-binding protein [K02032]
DC74_3315: hypothetical protein [K03217]
DC74_4213: putative inner membrane protein translocase component YidC [K03217]
DC74_550: protein-export membrane protein SecD [K12257]
DC74_3839: preprotein translocase subunit SecE [K03073]
DC74_2417: protein-export membrane protein [K03075]
DC74_3804: preprotein translocase subunit SecY [K03076]
DC74_1973: secreted protein [K03210]
DC74_3437: preprotein translocase [K03070; EC 7.4.2.8]
DC74_5715: signal recognition particle receptor [K03110]
DC74_5721: signal recognition particle protein [K03106; EC 3.6.5.4]
DC74_6322: non-hemolytic phospholipase C [K01114; EC 3.1.4.3]
DC74_5630: phospholipase C [K01114; EC 3.1.4.3]
DC74_3934: non-hemolytic phospholipase C [K01114; EC 3.1.4.3]
DC74_7510: phospholipase C [K01114; EC 3.1.4.3]
DC74_2051: lantibiotic biosynthesis protein [K20483; EC 3.13.2.4]
DC74_6284: putative lantibiotic dehydratase [K20483; EC 3.13.2.4]
DC74_7903: putative lantibiotic biosynthesis protein [K20483; EC 3.13.2.4]
DC74_2052: SpaC [K20484; EC 3.13.2.4]
DC74_6285: putative lanthionine synthetase C-like protein [K20484; EC 3.13.2.4]
DC74_773: lanthionine synthetase C-like protein [K20484; EC 3.13.2.4]
